EMBL GEMs Kluyvera cryocrescens NBRC 102467: Phenylalanine metabolism
Organism: Kluyvera cryocrescens NBRC 102467
3 reactions and 6 genes.
The model file names no subsystems; reactions are grouped by the subsystem or pathway that their identifiers have in BiGG, VMH, KEGG or MetaCyc, so a group may be only a fragment of its pathway.

reaction | equation | compartment | EC | gene rule | PMID
PHACOAOR: Phenylacetyl-CoA oxygenase/reductase | H2 + O2 + Phenylacetyl-CoA → 1,2-Dihydroxy-1,2-dihydrophenylacetyl-CoA | cytosol | - | paaB and paaA and paaC and paaD and paaE | -
PHYCBOXL: L-Phenylalanine carboxy-lyase | H+ + L-Phenylalanine → CO2 + Phenethylamine | cytosol | 4.1.1.53 | - | -
PEAMNO: Phenethylamine oxidase | H2O + O2 + Phenethylamine → Hydrogen peroxide + Ammonium + Phenylacetaldehyde | cytosol | 1.4.3.6 | tynA | -